AGORA 1.03 Bacteroides sp. 3_1_19: genome-scale metabolic model of Bacteroides sp. 3_1_19
AGORA reconstructs the metabolism of human gut microbes semi-automatically (Magnusdottir et al. 2017, PMID 27893703).

The model has 1240 reactions, 1084 metabolites and 802 genes. Metabolites by compartment: cytosol 986, extracellular space 98.

Subsystems (reactions, genes):
- Glycerophospholipid metabolism: 183, 22
- Fatty acid synthesis: 117, 17
- Exchange/demand reaction: 110, 110
- Transport, extracellular: 94, 59
- Nucleotide interconversion: 67, 33
- Cell wall biosynthesis: 51, 32
- Vitamin B12 metabolism: 31, 17
- Folate metabolism: 29, 22
- Valine, leucine, and isoleucine metabolism: 24, 13
- Glycolysis/gluconeogenesis: 24, 36
- Starch and sucrose metabolism: 23, 21
- Glycine, serine, alanine, and threonine metabolism: 22, 25
- Arginine and proline metabolism: 21, 19
- Citric acid cycle: 18, 19
- Peptide metabolism: 18, 6
- Pentose phosphate pathway: 18, 22
- Biotin metabolism: 17, 12
- Aminosugar metabolism: 17, 30
- NAD metabolism: 16, 12
- Pyrimidine synthesis: 15, 18
- Vitamin B6 metabolism: 14, 8
- Pyruvate metabolism: 14, 20
- Methionine and cysteine metabolism: 14, 16
- Histidine metabolism: 14, 14
- Purine catabolism: 13, 9
- Vitamin B2 metabolism: 13, 13
- Purine synthesis: 12, 11
- Reactions with no subsystem: 12, 17
- Phenylalanine metabolism: 12, 11
- Fructose and mannose metabolism: 12, 16
- Lipopolysaccharide biosynthesis: 11, 12
- Pyrimidine catabolism: 11, 7
- Pentose and glucuronate interconversions: 10, 18
- CoA synthesis: 10, 9
- Alanine and aspartate metabolism: 10, 19
- Terpenoid backbone biosynthesis: 10, 8
- Glutamate metabolism: 10, 12
- Lysine metabolism: 9, 8
- Thiamine metabolism: 9, 6
- Ubiquinone and other terpenoid-quinone biosynthesis: 9, 9
- Tryptophan metabolism: 9, 8
- Glyoxylate and dicarboxylate metabolism: 8, 7
- Plant polysaccharide degradation: 7, 8
- Inositol phosphate metabolism: 5, 8
- Urea cycle: 5, 6
- Propanoate metabolism: 5, 8
- Heme synthesis: 4, 0
- Bile acid metabolism: 4, 1
- Tyrosine metabolism: 4, 2
- Unassigned: 4, 5
- Fatty acid oxidation: 3, 9
- Galactose metabolism: 3, 13
- Nucleotide salvage pathway: 3, 2
- Others: 3, 2
- ROS detoxification: 3, 7
- Butanoate metabolism: 2, 4
- Miscellaneous: 2, 1
- Nitrogen metabolism: 2, 4
- Cholesterol metabolism: 2, 2
- Nucleotide sugar metabolism: 2, 6
- tRNA Charging: 2, 1
- Tetrahydrobiopterin metabolism: 2, 3
- Sulfur metabolism: 2, 3
- Aminobenzoate degradation: 1, 4
- Tropane, piperidine and pyridine alkaloid biosynthesis: 1, 0
- Phosphonate and phosphinate metabolism: 1, 1
- Methane metabolism: 1, 0
- Glutathione metabolism: 1, 6
- beta-Alanine metabolism: 1, 1
- Benzoate degradation: 1, 1
- Squalene and cholesterol synthesis: 1, 1
- Aminophosphonate metabolism: 1, 1
- Lipoate metabolism: 1, 1

Biomass reaction biomass525: 0.0078094 acyl carrier protein + 0.092476 Peptidoglycan polymer (n subunits) + 0.50006 L-alanine + 0.0078094 S-Adenosyl-L-methionine + 0.28827 L-argininium(1+) + 0.23468 L-asparagine + 0.23468 L-aspartate(1-) + 40.1701 ATP + 0.0078094 calcium(2+) + 0.0078094 Chloride + 0.0078094 Coenzyme A + 0.0078094 Co2+ + 0.12988 CTP + 0.0078094 Cu2+ + 0.08898 L-cysteine + 0.011747 dATP + 0.011747 dCTP + 0.011747 dGTP + DNA replication + 0.011747 dTTP + 0.0078094 Flavin adenine dinucleotide oxidized + 0.0078094 Fe2+ + 0.0078094 Fe3+ + 0.25601 L-glutamine + 0.25601 L-glutamate(1-) + 0.5958 Glycine + 0.2091 GTP + 34.7965 Water + 0.092623 L-histidine + 0.28255 L-isoleucine + 0.0078094 potassium + 0.43866 L-leucine + 0.33355 L-lysinium(1+) + 0.14934 L-methionine + 0.0078094 magnesium + 0.0078094 Mn2+ + 0.0078094 Nicotinamide adenine dinucleotide + 0.0078094 Nicotinamide adenine dinucleotide phosphate + 0.18056 L-phenylalanine + 0.21543 L-proline + Protein biosynthesis + 0.0078094 Pyridoxal 5-phosphate + 0.0078094 Riboflavin + RNA transcription + 0.2097 L-serine + 0.0078094 sulfate + 0.24665 L-threonine + 0.055157 L-tryptophan + 0.13425 L-tyrosine + 0.092476 Undecaprenyl diphosphate + 0.14027 UTP + 0.4116 L-valine + 0.0078094 Zinc => 0.092476 Peptidoglycan polymer (n-1 subunits) + 40 ADP + 0.0078094 apoprotein + Produced biomass + 40 proton + 39.9922 hydrogenphosphate + 0.6024 Diphosphate